1009464.3 (emmamglass/PATHGENN): Phenylalanine metabolism
Organism: Gardnerella vaginalis HMP9231
6 reactions and 11 genes.
The model file names no subsystems; reactions are grouped by the subsystem or pathway that their identifiers have in BiGG, VMH, KEGG or MetaCyc, so a group may be only a fragment of its pathway.
The model names genes by KEGG entries, such as gvh:HMPREF9231_1230. These are probably homologs, not this organism's own genes.

1. Phenylalanine Transaminase, EC 2.6.1.1, 2.6.1.5, 2.6.1.57
   Phenylpyruvate + L-Glutamate ⇌ L-Phenylalanine + 2-Oxoglutarate  (cytosol)
   Genes: gvh:HMPREF9231_1230 or gvh:HMPREF9231_0222

2. 2-phenylacetamide amidohydrolase, EC 3.5.1.4
   2-Phenylacetamide + H2O + H+ ⇌ PACT + NH3  (cytosol)
   Genes: vei:Veis_0353 or lagg:B0E33_10030

3. Phenylacetate-Coa Ligase, EC 6.2.1.30
   ATP + CoA + PACT → Phenylacetyl-CoA + PPi + AMP + 2 H+  (cytosol)
   Genes: dalk:DSCA_28400 or dwd:DSCW_47150 or dba:Dbac_1405 or dov:DSCO28_35770

4. N-Benzoylglycine amidohydrolase, EC 3.5.1.32
   Hippurate + H2O ⇌ Glycine + Benzoate  (cytosol)
   Genes: spe:Spro_3206

5. Acetaldehyde Dehydrogenase (Acetylating), EC 1.2.1.10
   NAD + CoA + Acetaldehyde ⇌ NADH + Acetyl-CoA + H+  (cytosol)
   Genes: gvh:HMPREF9231_0240

6. Phenylpyruvate keto-enol-isomerase, EC 5.3.2.1
   Phenylpyruvate ⇌ enol-Phenylpyruvate  (cytosol)
   Genes: nop:Nos7524_1812

Genes: gvh:HMPREF9231_1230, gvh:HMPREF9231_0222, vei:Veis_0353, lagg:B0E33_10030, spe:Spro_3206, dalk:DSCA_28400, dwd:DSCW_47150, dba:Dbac_1405, dov:DSCO28_35770, gvh:HMPREF9231_0240, nop:Nos7524_1812